AGORA2 Escherichia coli EC1736: Butanoate metabolism
Organism: Escherichia coli EC1736
8 reactions and 7 genes.

1. (S)-3-Hydroxybutanoyl-coa[c] 3-epimerase (3HBCOAE), EC 5.1.2.3
   (S)-3-hydroxybutanoyl-CoA(4-) <-> (R)-3-hydroxybutanoyl-CoA(4-)  (cytosol)
   Genes: (ECEC1736_RS03165 or ECEC1736_RS10930) or (ECEC1736_RS10930 or ECEC1736_RS03165)
   MetaNetX MNXR6494

2. Acetyl-CoA:acetoacetyl-CoA transferase, reversible (ACACCTr), EC 2.8.3.8
   Acetoacetyl-CoA + Acetate <-> Acetoacetate + Acetyl-CoA  (cytosol)
   Genes: ECEC1736_RS14720 and ECEC1736_RS14720
   MetaNetX MNXR340

3. Acetyl-CoA:butyrate-CoA transferase, reversible (BUTCTr), EC 2.8.3.8
   Acetate + Butanoyl-CoA <-> Acetyl-CoA + Butyrate  (cytosol)
   Genes: ECEC1736_RS14720 and ECEC1736_RS14720
   MetaNetX MNXR980

4. glutaryl-CoA dehydrogenase (GLUTCOADH2), EC 1.3.8.6
   Flavin adenine dinucleotide oxidized + glutaryl-CoA(5-) + proton -> crotonoyl-CoA(4-) + Carbon dioxide + Flavin adenine dinucleotide reduced  (cytosol)
   MetaNetX MNXR83034

5. acyl-CoA dehydrogenase (butanoyl-CoA) (ACOAD1), EC 1.3.8.1
   crotonoyl-CoA(4-) + proton + Nicotinamide adenine dinucleotide - reduced <-> Butanoyl-CoA + Nicotinamide adenine dinucleotide  (cytosol)
   Genes: ECEC1736_RS23700
   MetaNetX MNXR410

6. malate decarboxylating oxidoreductase (decarboxylating) (MALDDH), EC 1.1.1.83
   D-Malate + Nicotinamide adenine dinucleotide -> Carbon dioxide + Nicotinamide adenine dinucleotide - reduced + Pyruvate  (cytosol)
   Genes: ECEC1736_RS14210 and ECEC1736_RS14210
   MetaNetX MNXR3382

7. succinate-semialdehyde dehydrogenase (NAD), reversible (SSALxr), EC 1.2.1.16, 1.2.1.24
   Water + Nicotinamide adenine dinucleotide + Succinic semialdehyde <-> 2 proton + Nicotinamide adenine dinucleotide - reduced + Succinate  (cytosol)
   Genes: ECEC1736_RS15720
   MetaNetX MNXR4909

8. succinate-semialdehyde dehydrogenase (NADP), reversible (SSALyr), EC 1.2.1.16
   Water + Nicotinamide adenine dinucleotide phosphate + Succinic semialdehyde <-> 2 proton + Nicotinamide adenine dinucleotide phosphate - reduced + Succinate  (cytosol)
   Genes: ECEC1736_RS09265
   MetaNetX MNXR4910